lane121s003979_bin.1.s (franciscozorrilla/soil_auxo), a genome-scale metabolic model of an organism or community that the file does not name: subsystems with one or two reactions
The model file names no subsystems; reactions are grouped by the subsystem or pathway that their identifiers have in BiGG, VMH, KEGG or MetaCyc, so a group may be only a fragment of its pathway.

- 2-Oxoglutarate + H+ + Isochorismate <=> 2-Succinyl-6-hydroxy-2,4-cyclohexadiene-1-carboxylate + CO2 + Pyruvate in the cytosol. 2 succinyl 6 hydroxy 2 4 cyclohexadiene 1 carboxylate synthase (EC 2.2.1.9, 2.5.1.64, 4.1.1.71, 4.1.3.-, 4.2.99.20), encoded by NODE_11_length_179706_cov_127_741417_98.
Subsystem: Ubiquinone and other terpenoid-quinone biosynthesis

- (S)-3-Methyl-2-oxopentanoate + H+ => 2 methylbutyraldehyde + CO2 in the cytosol. 3 Methyl 2 oxopentanoate decarboxylase (EC 4.1.1.72), encoded by NODE_6_length_279461_cov_97_474279_291.
Subsystem: Complex Alcohol Metabolism

- CoA + 3-Oxoadipyl-CoA => Acetyl-CoA + Succinyl-CoA in the cytosol. 3-oxoadipyl-CoA thiolase (EC 2.3.1.16, 2.3.1.174), encoded by NODE_1_length_1346747_cov_118_252067_645.
Subsystem: Benzoate degradation

- 4-aminobenzoate-glutamate [extracellular space] + H+ [extracellular space] => 4-aminobenzoate-glutamate [cytosol] + H+ [cytosol]. ABG4t2, no gene assigned.
Subsystem: Secondary transporters

- R Acetoin + CoA + NAD+ => Acetaldehyde + Acetyl-CoA + H+ + NADH in the cytosol. Acetoin dehydrogenase, encoded by NODE_1_length_1346747_cov_118_252067_1290 and NODE_1_length_1346747_cov_118_252067_1291 and NODE_1_length_1346747_cov_118_252067_1292.
Subsystem: Alternate Carbon, Butanediol Metabolism

- L-Glutamate + N-Acetyl-L-2-amino-6-oxopimelate <=> 2-Oxoglutarate + N6-Acetyl-LL-2,6-diaminoheptanedioate in the cytosol. E N-acetyl-L,L-diaminopimelate aminotransferase (EC 2.6.1.-), encoded by NODE_7_length_205084_cov_103_760355_149.
Subsystem: Lysine biosynthesis

- ADPglucose + H2O => AMP + D-Glucose 1-phosphate + 2 H+ in the cytosol. ADPglucose diphosphatase (EC 3.6.1.13, 3.6.1.21, 3.6.1.9), no gene assigned.
- ATP + H+ + Sulfate => Adenosine 5'-phosphosulfate + Diphosphate in the cytosol. Sulfate adenylyltransferase (EC 2.7.7.4), encoded by NODE_2_length_434209_cov_115_571879_34.
Subsystem: Nucleotides

- 5-amino-1-(5-phospho-D-ribosyl)imidazole + ATP + CO2 + H2O => 5-amino-1-(5-phospho-D-ribosyl)imidazole-4-carboxylate + ADP + 2 H+ + Phosphate in the cytosol. Phosphoribosylaminoimidazole carboxylase  ATP dependent, encoded by NODE_25_length_37233_cov_128_312628_1 and NODE_25_length_37233_cov_128_312628_2.
Subsystem: Purine metabolism (De novo)

- Formaldehyde + H2O + NAD+ => Formate + 2 H+ + NADH in the cytosol. Aldehyde dehydrogenase  formaldehyde  NAD (EC 1.2.1.46), encoded by NODE_1_length_1346747_cov_118_252067_109.
Subsystem: Redox Metabolism

- H2O + (S)-Methylmalonate semialdehyde + NAD+ <=> 2 H+ + Methylmalonate + NADH in the cytosol. ALDH_1, no gene assigned.
Subsystem: Lysine degradation

- Chorismate + Ammonium => Anthranilate + H2O + H+ + Pyruvate in the cytosol. Anthranilate synthase 2 (EC 4.1.3.27), encoded by NODE_2_length_434209_cov_115_571879_222 and NODE_2_length_434209_cov_115_571879_223.
Subsystem: Phenylalanine, tyrosine and tryptophan biosynthesis

- L-Arginine [extracellular space] + ATP [cytosol] + H2O [cytosol] => ADP [cytosol] + L-Arginine [cytosol] + H+ [cytosol] + Phosphate [cytosol]. L-arginine transport via ABC system (EC 3.6.3.21), encoded by NODE_1_length_1346747_cov_118_252067_771 and NODE_1_length_1346747_cov_118_252067_772 and NODE_1_length_1346747_cov_118_252067_773.
- ATP [cytosol] + H2O [cytosol] + L-Threonine [extracellular space] => ADP [cytosol] + H+ [cytosol] + Phosphate [cytosol] + L-Threonine [cytosol]. L-threonine transport via ABC system, encoded by NODE_3_length_299480_cov_109_566891_138 and NODE_3_length_299480_cov_109_566891_139 and NODE_3_length_299480_cov_109_566891_140.
Subsystem: ATP-driven transport

- Arsenate + Reduced thioredoxin + 2 H+ => Arsenite + H2O + Oxidized thioredoxin in the cytosol. Arsenate reductase (thioredoxin) (EC 1.20.4.1, 1.20.4.4), encoded by NODE_7_length_205084_cov_103_760355_36.
Subsystem: arsenate detoxification II

- 2 Hydrogen peroxide => 2 H2O + O2 in the cytosol. Catalase (EC 1.11.1.21, 1.11.1.6), encoded by NODE_1_length_1346747_cov_118_252067_1397 or NODE_2_length_434209_cov_115_571879_313.
- 2 H+ + 2 Superoxide anion => Hydrogen peroxide + O2 in the cytosol. Superoxide dismutase (EC 1.15.1.1), encoded by NODE_1_length_1346747_cov_118_252067_905 or (NODE_21_length_59613_cov_112_637866_53 and NODE_5_length_282610_cov_126_462452_291).
Subsystem: ROS Detoxification

- Hydrogen cyanide + Thiosulfate => H+ + Sulfite + Thiocyanate in the cytosol. Cyanide sulfurtransferase (EC 2.8.1.1), encoded by NODE_1_length_1346747_cov_118_252067_829.
Subsystem: Sulfite metabolism

- Hydrogen sulfide + O-Phospho-L-serine => L-Cysteine + Phosphate in the cytosol. CYST_II, no gene assigned.
- L-Methionine <=> D-Methionine in the cytosol. METRR, no gene assigned.
Subsystem: Cysteine and methionine metabolism

- D-Alanine + H2O + O2 => Hydrogen peroxide + Ammonium + Pyruvate in the cytosol. D amino acid oxidase (EC 1.4.3.19, 1.4.3.3), encoded by NODE_4_length_297329_cov_126_931085_60.
Subsystem: Other Amino Acid Metabolism

- Farnesyl diphosphate + 7 Isopentenyl diphosphate => (E,E,E,E,E,E,E,Z,Z) Decaprenyl diphosphate + 7 Diphosphate in the cytosol. DCPDPS, no gene assigned.
- (E,E,E,E,E,E,E,Z,Z) Decaprenyl diphosphate + Isopentenyl diphosphate + H+ => Diphosphate + Undecaprenyl diphosphate in the cytosol. UDPDPS2, no gene assigned.
Subsystem: Polyprenyl Metabolism

- 1,2-Dihydroxy-1,2-dihydrophenylacetyl-CoA + CoA + 2 H2O => (3S)-3-Hydroxyadipyl-CoA + Acetyl-CoA + Hydrogen + H+ in the cytosol. 1,2-Dihydroxy-1,2-dihydrophenylacetyl-CoA Hydratase/Isomerase/Ketothiolase complex, encoded by NODE_2_length_434209_cov_115_571879_150 and NODE_7_length_205084_cov_103_760355_122.
Subsystem: Phenylacetyl-CoA pathway

- GTP + 3 H2O => 2 5 Diamino 6 hydroxy 4 5 phosphoribosylamino pyrimidine + Formate + 2 H+ + Diphosphate in the cytosol. GTP cyclohydrolase II, encoded by NODE_1_length_1346747_cov_118_252067_735.
- 2 5 Diamino 6 hydroxy 4 5 phosphoribosylamino pyrimidine + H2O + H+ => 5-Amino-6-(5'-phosphoribosylamino)uracil + Ammonium in the cytosol. Diaminohydroxyphosphoribosylaminopyrimidine deaminase, encoded by NODE_1_length_1346747_cov_118_252067_733.
Subsystem: Riboflavin metabolism

- L-Cysteine <=> D-Cysteine in the cytosol. Cysteine racemase, no gene assigned.
Subsystem: Alternate Carbon and Nitrogen source, D Amino acids Metabolism

- FADH2 + Menaquinone 8 => FAD + Menaquinol 8 in the cytosol. Menaquinone:FAD oxidoreductase, encoded by NODE_1_length_1346747_cov_118_252067_1127 or (NODE_1_length_1346747_cov_118_252067_1126 and NODE_24_length_38479_cov_125_888027_19).
Subsystem: Energy Metabolism

- D-Fructose 1-phosphate <=> Dihydroxyacetone phosphate + D-Glyceraldehyde in the cytosol. D Fructose 1 phosphate D glyceraldehyde 3 phosphate lyase (EC 4.1.2.13), encoded by NODE_24_length_38479_cov_125_888027_9 or NODE_7_length_205084_cov_103_760355_187.
Subsystem: Fructose and mannose metabolism

- Formate + NAD+ => CO2 + NADH in the cytosol. Formate dehydrogenase (EC 1.2.1.2), encoded by NODE_8_length_201890_cov_113_324588_77 or (NODE_8_length_201890_cov_113_324588_77 and NODE_8_length_201890_cov_113_324588_80).
Subsystem: Methane metabolism

- Flavin mononucleotide reduced C17H21N4O9P + Hexanesulfonate + O2 => FMN C17H19N4O9P + H2O + H+ + Hexanal + Sulfite in the cytosol. FMN dependent monooxygenase  hexanesulfonate, no gene assigned.
- Flavin mononucleotide reduced C17H21N4O9P + O2 + Taurine => Aminoacetaldehyde C2H5NO + FMN C17H19N4O9P + H2O + H+ + Sulfite in the cytosol. FMN dependent monooxygenase  taurine, no gene assigned.
Subsystem: Phosphate and sulfur

- Iron (Fe3+) + Pyoverdine P putida specific <=> Ferrypyoverdine P putida KT2440 specific in the extracellular space. Ferripyoverdine complex formation  P putida KT2440 specific, spontaneous (no gene).
Subsystem: Iron uptake and metabolism

- Fumarate + Menaquinol 6 => Menaquinone 6 + Succinate in the cytosol. FRD5 (EC 1.3.99.1), no gene assigned.
- ATP + Bicarbonate + Pyruvate => ADP + H+ + Oxaloacetate + Phosphate in the cytosol. Pyruvate carboxylase (EC 6.4.1.1), encoded by NODE_12_length_155152_cov_92_551920_61 or NODE_12_length_155152_cov_92_551920_62 or NODE_1_length_1346747_cov_118_252067_564.
Subsystem: TCA cycle

- L-fuculose [extracellular space] + Phosphoenolpyruvate [cytosol] => L-Fuculose 1-phosphate [cytosol] + Pyruvate [cytosol]. FUCpts, no gene assigned.
- Phosphoenolpyruvate [cytosol] + Tagatose [extracellular space] => Pyruvate [cytosol] + D-Tagatose 6-phosphate [cytosol]. TGTpts, no gene assigned.
Subsystem: PEP-dependent transporter

- Alpha-D-Galactose 1-phosphate + H+ + UTP <=> Diphosphate + UDPgalactose in the cytosol. Galactose 1 phosphate uridylyltransferase (EC 2.7.7.10, 2.7.7.64), encoded by NODE_3_length_299480_cov_109_566891_216.
Subsystem: Galactose metabolism

- S Aminomethyldihydrolipoylprotein CH6NS2X + 5,6,7,8-Tetrahydrofolate => Dihydrolipolprotein H2S2X + 5,10-Methylenetetrahydrofolate + Ammonium in the cytosol. Glycine cleavage complex (EC 2.1.2.10), encoded by NODE_1_length_1346747_cov_118_252067_845.
Subsystem: One carbon pool by folate

- D-Glucarate [extracellular space] <=> D-Glucarate [cytosol]. Transport by Glut-5 Transporter into Extracellular Space, no gene assigned.
Subsystem: Lipid Metabolism

- D-Glucuronate + H2O + NAD+ <=> D-Glucarate + 2 H+ + NADH in the cytosol. Glucoronate dehydrogenase, no gene assigned.
Subsystem: Alternate Carbon, Ascorbate and Aldarate Metabolism

- Beta-1,3/1,4-glucan (Barley, n=4, Glc beta1->3,4 Glc) + 3 H2O => 4 D-Glucose in the cytosol. Glucan hydrolysis by beta-1,4- and beta-1,3 glucosidase, encoded by NODE_7_length_205084_cov_103_760355_179.
- Beta-1,3/1,4-glucan (Barley, n=6, Glc beta1->3,4 Glc) + 5 H2O => 6 D-Glucose in the cytosol. Glucan hydrolysis by beta-1,4- and beta-1,3 glucosidase, encoded by NODE_7_length_205084_cov_103_760355_179.
Subsystem: Glucan Metabolism

- ATP + D-Gluconate => 6-Phospho-D-gluconate + ADP + H+ in the cytosol. Gluconokinase, no gene assigned.
- ATP + D-Fructose => ADP + D-Fructose 6-phosphate + H+ in the cytosol. Hexokinase (D-fructose:ATP), no gene assigned.
Subsystem: Carbohydrate Metabolism

- 2 Reduced glutathione + Hydrogen peroxide => Oxidized glutathione + 2 H2O in the extracellular space. Glutathione peroxidase (EC 1.11.1.9), encoded by NODE_14_length_119398_cov_105_879208_25.
Subsystem: Glutathione metabolism

- 2 H+ + Hydroxylamine + NADH <=> H2O + NAD+ + Ammonium in the cytosol. Hydroxylamine reductase (EC 1.7.1.10, 1.7.99.1), encoded by NODE_1_length_1346747_cov_118_252067_12.
Subsystem: Nitrite metabolism

- 2-Hydroxyhepta-2-4-dienedioate <=> 2-Oxohept-3-ene-1,7-dioate in the cytosol. 2-hydroxyhepta-2,4-diene-1,7-dioate isomerase, encoded by NODE_7_length_205084_cov_103_760355_127.
- 2-Oxohept-3-ene-1,7-dioate + H2O => 2,4-Dihydroxyhept-2-enedioate in the cytosol. 2-oxo-hept-3-ene-1,7-dioate hydratase (EC 4.2.1.-), no gene assigned.
Subsystem: Tyrosine metabolism

- Acetoacetyl-CoA + Acetyl-CoA + H2O => CoA + H+ + Hydroxymethylglutaryl CoA in the cytosol. Hydroxymethylglutaryl CoA synthase (EC 2.3.3.10), no gene assigned.
Subsystem: Cholesterol metabolism

- Hydroxymethylglutaryl CoA => Acetoacetate + Acetyl-CoA in the cytosol. Hydroxymethylglutaryl-CoA lyase (EC 4.1.3.4), encoded by NODE_12_length_155152_cov_92_551920_63.
Subsystem: Terpenoid backbone biosynthesis

- 6-hydroxymethyl dihydropterin + ATP => 6-hydroxymethyl-dihydropterin pyrophosphate + AMP + H+ in the cytosol. 6-hydroxymethyl-dihydropterin pyrophosphokinase, no gene assigned.
- Hydrogen peroxide + Reduced thioredoxin => 2 H2O + Oxidized thioredoxin in the cytosol. Hydrogen peroxide reductase (thioredoxin) (EC 1.11.1.15, 1.11.1.16), encoded by NODE_19_length_79972_cov_123_466199_76 or (NODE_16_length_83651_cov_126_154809_25 and NODE_1_length_1346747_cov_118_252067_1317) or (NODE_16_length_83651_cov_126_154809_25 and NODE_9_length_197135_cov_97_784292_138) or (NODE_19_length_79972_cov_123_466199_76 and NODE_1_length_1346747_cov_118_252067_158) or (NODE_19_length_79972_cov_123_466199_76 and NODE_5_length_282610_cov_126_462452_212).
Subsystem: Cofactor and Prosthetic Group Metabolism

- Acetyl-CoA + 20 H+ + 7 Malonyl CoA + 14 NADPH => 7 CO2 + 8 CoA + 6 H2O + Hexadecanoate (n-C16:0) + 14 NADP+ in the cytosol. B-ketoacyl synthetase (palmitate, n-C16:0) (EC 2.3.1.41, 2.3.1.85), encoded by (NODE_15_length_116552_cov_121_008980_93 and NODE_1_length_1346747_cov_118_252067_468 and NODE_1_length_1346747_cov_118_252067_469 and NODE_2_length_434209_cov_115_571879_277) or (NODE_1_length_1346747_cov_118_252067_468 and NODE_1_length_1346747_cov_118_252067_469 and NODE_2_length_434209_cov_115_571879_241 and NODE_2_length_434209_cov_115_571879_277 and NODE_6_length_279461_cov_97_474279_49).
Subsystem: Fatty acid elongation

- H2O + Laminaribiose => 2 D-Glucose in the cytosol. Laminaribiase, encoded by NODE_7_length_205084_cov_103_760355_179.
Subsystem: Laminarine Metabolism

- D-Mannose <=> D-Glucose in the cytosol. Manose epimerase, no gene assigned.
Subsystem: Alternate Carbon

- CoA + Malonate semialdehyde + NAD+ => Acetyl-CoA + CO2 + NADH in the cytosol. Methylmalonate-semialdehyde dehydrogenase (malonic semialdehyde) (EC 1.2.1.18, 1.2.1.27), encoded by NODE_9_length_197135_cov_97_784292_105.
Subsystem: Inositol Metabolism

- H+ + Menaquinone 6 + NADPH => Menaquinol 6 + NADP+ in the cytosol. NADPHQR, encoded by NODE_4_length_297329_cov_126_931085_168.
- 3 H+ [cytosol] + Menaquinone 6 [cytosol] + NADPH [cytosol] => 2 H+ [extracellular space] + Menaquinol 6 [cytosol] + NADP+ [cytosol]. NDH 1, encoded by NODE_15_length_116552_cov_121_008980_59 and NODE_15_length_116552_cov_121_008980_61 and NODE_15_length_116552_cov_121_008980_63.
Subsystem: Respiratory chain

- H+ + Nicotinate + 5-Phospho-alpha-D-ribose 1-diphosphate <=> Nicotinate D-ribonucleotide + Diphosphate in the cytosol. NAPRTase (rev) (EC 2.4.2.11), encoded by NODE_10_length_185256_cov_122_146728_117.
Subsystem: Nicotinate and nicotinamide metabolism

- ATP + H2O => ADP + H+ + Phosphate in the cytosol. Nucleoside-triphosphatase (ATP) (EC 3.6.1.15, 3.6.1.3, 3.6.1.5, 3.6.1.8, 3.6.3.1, 3.6.3.10, 3.6.3.11, 3.6.3.12, 3.6.3.14, 3.6.3.15, 3.6.3.16, 3.6.3.17, 3.6.3.18, 3.6.3.19, 3.6.3.2, 3.6.3.20, 3.6.3.21, 3.6.3.22, 3.6.3.23, 3.6.3.24, 3.6.3.25, 3.6.3.26, 3.6.3.27, 3.6.3.28, 3.6.3.29, 3.6.3.3, 3.6.3.30, 3.6.3.31, 3.6.3.32, 3.6.3.33, 3.6.3.34, 3.6.3.35, 3.6.3.36, 3.6.3.37, 3.6.3.38, 3.6.3.39, 3.6.3.4, 3.6.3.40, 3.6.3.41, 3.6.3.42, 3.6.3.43, 3.6.3.44, 3.6.3.46, 3.6.3.47, 3.6.3.48, 3.6.3.49, 3.6.3.5, 3.6.3.50, 3.6.3.51, 3.6.3.52, 3.6.3.53, 3.6.3.54, 3.6.3.6, 3.6.3.7, 3.6.3.8, 3.6.3.9, 3.6.4.1, 3.6.4.10, 3.6.4.11, 3.6.4.12, 3.6.4.13, 3.6.4.2, 3.6.4.3, 3.6.4.4, 3.6.4.5, 3.6.4.6, 3.6.4.7, 3.6.4.8, 3.6.4.9), encoded by NODE_1_length_1346747_cov_118_252067_478 or NODE_1_length_1346747_cov_118_252067_942.
- ATP + H2O => ADP + H+ + Phosphate in the cytosol. ATP maintenance requirement (EC 3.6.1.15, 3.6.1.3, 3.6.1.5), no gene assigned.
Subsystem: Biomass and maintenance functions

- 5-Carboxy-2-oxohept-3-enedioate + H+ => 2-Hydroxyhepta-2-4-dienedioate + CO2 in the cytosol. OPET decarboxylase, encoded by NODE_7_length_205084_cov_103_760355_127.
Subsystem: Aromatic Acid Breakdown

- H+ + Oxalate => CO2 + Formate in the cytosol. Oxalate decarboxylase (EC 4.1.1.2), encoded by NODE_2_length_434209_cov_115_571879_440 or NODE_8_length_201890_cov_113_324588_38.
Subsystem: Photorespiration/Glyoxylate Degredation

- Dihydrosirohydrochlorin + NADP+ => H+ + NADPH + Sirohydrochlorin in the cytosol. PC2DHG, no gene assigned.
Subsystem: Porphyrin and chlorophyll metabolism

- Hydrogen + O2 + Phenylacetyl-CoA => 1,2-Dihydroxy-1,2-dihydrophenylacetyl-CoA in the cytosol. Phenylacetyl-CoA oxygenase/reductase, no gene assigned.
Subsystem: Phenylalanine metabolism

- Phosphate + N Ribosylnicotinamide <=> H+ + Nicotinamide + Alpha-D-Ribose 1-phosphate in the cytosol. Purine nucleoside phosphorylase (EC 2.4.2.1), encoded by NODE_1_length_1346747_cov_118_252067_709 or NODE_21_length_59613_cov_112_637866_58.
Subsystem: NAD Metabolism

- D-4'-Phosphopantothenate + CTP + L-Cysteine => N-((R)-4-Phosphopantothenoyl)-L-cysteine + CDP + H+ + Phosphate in the cytosol. Phosphopantothenate-cysteine ligase (EC 6.3.2.5), encoded by NODE_1_length_1346747_cov_118_252067_486.
Subsystem: Vitamins and Cofactor Biosynthesis

- H+ + Phenylpyruvate => CO2 + Phenylacetaldehyde in the cytosol. Phenylpyruvate decarboxylase (EC 4.1.1.-, 4.1.1.43), encoded by NODE_6_length_279461_cov_97_474279_291.
Subsystem: Aromatic Compounds Degradation, Phenylacetyl CoA Catabolom

- Alpha-D-Ribose 5-phosphate + Uracil => H2O + Pseudouridine 5 phosphate in the cytosol. Pseudouridylate synthase, encoded by NODE_1_length_1346747_cov_118_252067_509.
Subsystem: Translation

- H2O + Sucrose 6-phosphate => Phosphate + Sucrose in the cytosol. Sucrose-phosphate phosphatase (EC 3.1.3.24), no gene assigned.
Subsystem: Glycogen and sucrose metabolism

- Pyruvate + L-Serine => L-Alanine + Hydroxypyruvate in the cytosol. Serine-pyruvate aminotransferase (EC 2.6.1.51), encoded by NODE_12_length_155152_cov_92_551920_10.
Subsystem: Alanine, aspartate and glutamate metabolism

- H+ + NADPH + Succinyl-CoA <=> CoA + NADP+ + Succinic semialdehyde in the cytosol. Succinyl-coA reductase (NADPH) (EC 1.2.1.76), encoded by NODE_16_length_83651_cov_126_154809_4.
Subsystem: Oxidoreduction of electron transfer metabolites

- Fumarate [extracellular space] + Succinate [cytosol] <=> Fumarate [cytosol] + Succinate [extracellular space]. Succinate:fumarate antiporter, encoded by NODE_16_length_83651_cov_126_154809_57.
Subsystem: FUM transport

- H2O + Thiamin => 4-Amino-5-hydroxymethyl-2-methylpyrimidine + 4-Methyl-5-(2-hydroxyethyl)-thiazole + H+ in the cytosol. Thiaminase (EC 3.5.99.2), encoded by NODE_4_length_297329_cov_126_931085_55 or NODE_6_length_279461_cov_97_474279_215.
Subsystem: Thiamine metabolism

- 2-Oxoglutarate + L-Tryptophan <=> L-Glutamate + Indolepyruvate in the cytosol. Tryptophan transaminase (EC 2.6.1.27), encoded by NODE_1_length_1346747_cov_118_252067_319.
Subsystem: Tryptophan metabolism

- H2O + UDP-N-acetyl-D-glucosamine <=> N-Acetyl-D-mannosamine + H+ + UDP in the cytosol. UDP-N-acetyl-D-glucosamine 2-epimerase (Hydrolysis) (EC 3.2.1.183, 5.1.3.14, 5.1.3.7), encoded by NODE_5_length_282610_cov_126_462452_39.
Subsystem: Aminosugar metabolism

- DUMP + Reduced FMN + 5,10-Methylenetetrahydrofolate => DTMP + FMN C17H19N4O9P + 5,6,7,8-Tetrahydrofolate in the cytosol. TMDSf (EC 2.1.1.45), no gene assigned.
Subsystem: Nucleotide interconversion